Cardiolipin Biosynthesis CL(a-13:0/i-14:0/i-14:0/16:0) (SMP0498954, PW524225)

Organism: Mus musculus
Category: Metabolite Pathway / Metabolic
Propagated by homology from PW398226

Description
Cardiolipin (CL) is an important component of the inner mitochondrial membrane where it constitutes about 20% of the total lipid composition. It is essential for the optimal function of numerous enzymes that are involved in mitochondrial energy metabolism (Wikipedia). Cardiolipin biosynthesis occurs mainly in the mitochondria, but there also exists an alternative synthesis route for CDP-diacylglycerol that takes place in the endoplasmic reticulum. This second route may supplement this pathway. All membrane-localized enzymes are coloured dark green in the image. First, dihydroxyacetone phosphate (or glycerone phosphate) from glycolysis is used by the cytosolic enzyme glycerol-3-phosphate dehydrogenase [NAD(+)] to synthesize sn-glycerol 3-phosphate. Second, the mitochondrial outer membrane enzyme glycerol-3-phosphate acyltransferase esterifies an acyl-group to the sn-1 position of sn-glycerol 3-phosphate to form 1-acyl-sn-glycerol 3-phosphate (lysophosphatidic acid or LPA). Third, the enzyme 1-acyl-sn-glycerol-3-phosphate acyltransferase converts LPA into phosphatidic acid (PA or 1,2-diacyl-sn-glycerol 3-phosphate) by esterifying an acyl-group to the sn-2 position of the glycerol backbone. PA is then transferred to the inner mitochondrial membrane to continue cardiolipin synthesis. Fourth, magnesium-dependent phosphatidate cytidylyltransferase catalyzes the conversion of PA into CDP-diacylglycerol. Fifth, CDP-diacylglycerol--glycerol-3-phosphate 3-phosphatidyltransferase synthesizes phosphatidylglycerophosphate (PGP). Sixth, phosphatidylglycerophosphatase and protein-tyrosine phosphatase dephosphorylates PGP to form phosphatidylglycerol (PG). Last, cardiolipin synthase catalyzes the synthesis of cardiolipin by transferring a phosphatidyl group from a second CDP-diacylglycerol to PG. It requires a divalent metal cation cofactor.

Proteins
Glycerol-3-phosphate dehydrogenase [NAD(+)], cytoplasmic (Gpd1, P13707); Glycerol-3-phosphate dehydrogenase [NAD(+)], cytoplasmic (Gpd1, Q5DTS5); 1-Acyl-sn-glycerol-3-phosphate acyltransferase epsilon (Agpat5, Q9D1E8); 1-acyl-sn-glycerol-3-phosphate acyltransferase epsilon (Agpat5, Q8CGN6); Phosphatidate cytidylyltransferase 2 (Cds2, Q99L43); Phosphatidate cytidylyltransferase 2 (Cds2, Q6NSU1); CDP-diacylglycerol--glycerol-3-phosphate 3-phosphatidyltransferase, mitochondrial (Pgs1, Q8BHF7); CDP-diacylglycerol--glycerol-3-phosphate 3-phosphatidyltransferase, mitochondrial (Pgs1, Q8R4R7); Phosphatidylglycerophosphatase and protein-tyrosine phosphatase 1 (Ptpmt1, Q66GT5); Phosphatidylglycerophosphatase and protein-tyrosine phosphatase 1 (Ptpmt1, Q9D622); Glycerol-3-phosphate acyltransferase; Cardiolipin synthase

Genes in the diagram
Gpam, Crls1

Metabolites
Anteisotridecanoyl-CoA; CDP-DG(a-13:0/i-14:0); Coenzyme A; Cytidine monophosphate; Cytidine triphosphate; Dihydroxyacetone phosphate; Glycerol 3-phosphate; Hydrogen Ion; Isotetradecanoyl-CoA; LysoPA(a-13:0/0:0); NAD; NADH; PA(a-13:0/i-14:0); PG(16:0/16:0); PGP(a-13:0/i-14:0); Phosphate; Pyrophosphate; Water

Reactions among these elements
1. Dihydroxyacetone phosphate + NADH => Glycerol 3-phosphate + NAD; catalysed by Glycerol-3-phosphate dehydrogenase [NAD(+)], cytoplasmic (Gpd1)
2. Anteisotridecanoyl-CoA + Glycerol 3-phosphate => Coenzyme A + LysoPA(a-13:0/0:0); catalysed by Glycerol-3-phosphate acyltransferase
3. LysoPA(a-13:0/0:0) + Isotetradecanoyl-CoA => PA(a-13:0/i-14:0) + Coenzyme A; catalysed by 1-Acyl-sn-glycerol-3-phosphate acyltransferase epsilon
4. Cytidine triphosphate + PA(a-13:0/i-14:0) => Pyrophosphate + CDP-DG(a-13:0/i-14:0); catalysed by Phosphatidate cytidylyltransferase 2
5. CDP-DG(a-13:0/i-14:0) + Glycerol 3-phosphate => PGP(a-13:0/i-14:0) + Cytidine monophosphate; catalysed by CDP-diacylglycerol--glycerol-3-phosphate 3-phosphatidyltransferase, mitochondrial

References
PMID 3027100, PMID 3755721, PMID 3015943, PMID 1721057, PMID 16682971, PMID 16141072